Pathway: Nitrogen cycle - Pelodictyon luteolum
KEGG pathway plt01310
Organism: Pelodictyon luteolum (Prokaryotes > Bacteria > Chlorobiota > Pelodictyon)
Genes are placed on KEGG's reference pathway by orthology. The organism may not use every step.
Class: Pathway map

This map is essentially the same as map00910 Nitrogen metabolism, but an emphasis here is how chemical compounds are transformed as a biogeochemical cycle and how different microorganisms are involved in specific transformation processes represented by KEGG module M numbers. They include: nitrogen fixation of converting atmospheric nitrogen to ammonia by diazotrophs, such as Rhizobium and Klebsiella, nitrification or oxidation of ammonia to nitrite and nitrate by denitrifying bacteria, such as Nitrosospira, denitrification or reduction of nitrate ultimately to molecular nitrogen by denitrifying bacteria, such as Pseudomonas, dissimilatory nitrate reduction from nitrate to ammonia by many bacteria including Enterobacteria, and annamox or anaerobic ammonium oxidation for conversion of nitrite and ammonium ion directly to molecular nitrogen by certain Planctomycetota. In the nitrogen cycle, eukaryotes are involved only in the energy-consuming assimilatory nitrate reduction. More details of organism groups responsible for each transformation step can be viewed from Taxonomy mapping.

Reactions
- Nitrogen => Ammonia. 16 ATP + Nitrogen + 8 Reduced ferredoxin + 8 H+ + 16 H2O <=> 16 Orthophosphate + 16 ADP + 8 Oxidized ferredoxin + 2 Ammonia + Hydrogen (R05185, EC 1.18.6.1). Catalysed by nitrogenase molybdenum-iron protein alpha chain: Plut_1531; nitrogenase iron protein NifH: Plut_1528; nitrogenase molybdenum-iron protein beta chain: Plut_1532.

Modules complete in this genome
- Nitrogen fixation, nitrogen => ammonia (M00175)
